Reactions with no subsystem in Saccharomyces cerevisiae S288C (part 117 of 128)
Subsystem of modelSCE_Glucoseoxidase (edkerk/pcSecYeastSpecies), a genome-scale metabolic model of Saccharomyces cerevisiae S288C. It holds 21269 reactions and 874 genes.

- 169 H2O + 169 ATP + YBL092W_subunit → 169 H+ + 169 phosphate + 4 L-glutamate + 3 L-methionine + 12 L-alanine + 2 L-glutamine + 169 ADP + 3 L-aspartate + 7 L-glycine + 11 L-arginine + 7 L-asparagine + 8 L-serine + 8 L-histidine + 8 L-isoleucine + 5 L-proline + 8 L-threonine + L-tryptophan + 3 L-tyrosine + 9 L-leucine + 19 L-lysine + 4 L-phenylalanine + 9 L-valine in the cytoplasm. r_YBL092W_subunit_degradation, no gene assigned.
- YBR031W_peptide → YBR031W_folding in the cytoplasm. YBR031W folding into c, no gene assigned.
- YBR031W_folding → YBR031W_misfolding in the cytoplasm. YBR031W Misfolding, no gene assigned.
- YBR031W_misfolding → YBR031W_subunit in the cytoplasm. YBR031W Misfolding, no gene assigned.
- 470 H2O + 470 ATP + YBR031W_subunit → 470 H+ + 470 phosphate + 16 L-glutamate + 4 L-methionine + 45 L-alanine + 12 L-glutamine + 470 ADP + 7 L-aspartate + 28 L-glycine + 25 L-arginine + 16 L-asparagine + 25 L-serine + L-cysteine + 10 L-histidine + 15 L-isoleucine + 17 L-proline + 28 L-threonine + 6 L-tryptophan + 6 L-tyrosine + 28 L-leucine + 32 L-lysine + 8 L-phenylalanine + 34 L-valine in the cytoplasm. r_YBR031W_subunit_degradation, no gene assigned.
- YBR048W_peptide → YBR048W_folding in the cytoplasm. YBR048W folding into c, no gene assigned.
- YBR048W_folding → YBR048W_misfolding in the cytoplasm. YBR048W Misfolding, no gene assigned.
- YBR048W_misfolding → YBR048W_subunit in the cytoplasm. YBR048W Misfolding, no gene assigned.
- 202 H2O + 202 ATP + YBR048W_subunit → 202 H+ + 202 phosphate + 4 L-glutamate + 3 L-methionine + 10 L-alanine + 6 L-glutamine + 202 ADP + 2 L-aspartate + 9 L-glycine + 12 L-arginine + 7 L-asparagine + 9 L-serine + 2 L-cysteine + 5 L-histidine + 10 L-isoleucine + 8 L-proline + 13 L-threonine + L-tryptophan + 6 L-tyrosine + 5 L-leucine + 20 L-lysine + 8 L-phenylalanine + 17 L-valine in the cytoplasm. r_YBR048W_subunit_degradation, no gene assigned.
- YBR082C_peptide → YBR082C_folding in the cytoplasm. YBR082C folding into c, no gene assigned.
- YBR082C_folding → YBR082C_misfolding in the cytoplasm. YBR082C Misfolding, no gene assigned.
- YBR082C_misfolding → YBR082C_subunit in the cytoplasm. YBR082C Misfolding, no gene assigned.
- 192 H2O + 192 ATP + YBR082C_subunit → 192 H+ + 192 phosphate + 5 L-glutamate + 3 L-methionine + 12 L-alanine + 2 L-glutamine + 192 ADP + 12 L-aspartate + 6 L-glycine + 4 L-arginine + 5 L-asparagine + 14 L-serine + 3 L-cysteine + 4 L-histidine + 11 L-isoleucine + 15 L-proline + 9 L-threonine + 3 L-tryptophan + 7 L-tyrosine + 13 L-leucine + 11 L-lysine + 5 L-phenylalanine + 5 L-valine in the cytoplasm. r_YBR082C_subunit_degradation, no gene assigned.
- YBR084C_A_peptide → YBR084C_A_folding in the cytoplasm. YBR084C_A folding into c, no gene assigned.
- YBR084C_A_folding → YBR084C_A_misfolding in the cytoplasm. YBR084C_A Misfolding, no gene assigned.
- YBR084C_A_misfolding → YBR084C_A_subunit in the cytoplasm. YBR084C_A Misfolding, no gene assigned.
- 245 H2O + 245 ATP + YBR084C_A_subunit → 245 H+ + 245 phosphate + 12 L-glutamate + 2 L-methionine + 26 L-alanine + 7 L-glutamine + 245 ADP + 7 L-aspartate + 9 L-glycine + 28 L-arginine + 8 L-asparagine + 9 L-serine + 7 L-histidine + 7 L-isoleucine + 2 L-proline + 6 L-threonine + 2 L-tryptophan + 4 L-tyrosine + 16 L-leucine + 23 L-lysine + L-phenylalanine + 14 L-valine in the cytoplasm. r_YBR084C_A_subunit_degradation, no gene assigned.
- YBR181C_peptide → YBR181C_folding in the cytoplasm. YBR181C folding into c, no gene assigned.
- YBR181C_folding → YBR181C_misfolding in the cytoplasm. YBR181C Misfolding, no gene assigned.
- YBR181C_misfolding → YBR181C_subunit in the cytoplasm. YBR181C Misfolding, no gene assigned.
- 306 H2O + 306 ATP + YBR181C_subunit → 306 H+ + 306 phosphate + 17 L-glutamate + 3 L-methionine + 18 L-alanine + 12 L-glutamine + 306 ADP + 12 L-aspartate + 17 L-glycine + 28 L-arginine + 7 L-asparagine + 9 L-serine + L-cysteine + 2 L-histidine + 12 L-isoleucine + 9 L-proline + 10 L-threonine + 5 L-tyrosine + 20 L-leucine + 28 L-lysine + 9 L-phenylalanine + 18 L-valine in the cytoplasm. r_YBR181C_subunit_degradation, no gene assigned.
- YBR189W_peptide → YBR189W_folding in the cytoplasm. YBR189W folding into c, no gene assigned.
- YBR189W_folding → YBR189W_misfolding in the cytoplasm. YBR189W Misfolding, no gene assigned.
- YBR189W_misfolding → YBR189W_subunit in the cytoplasm. YBR189W Misfolding, no gene assigned.
- 253 H2O + 253 ATP + YBR189W_subunit → 253 H+ + 253 phosphate + 17 L-glutamate + 3 L-methionine + 20 L-alanine + 5 L-glutamine + 253 ADP + 10 L-aspartate + 10 L-glycine + 24 L-arginine + 4 L-asparagine + 12 L-serine + 4 L-histidine + 9 L-isoleucine + 9 L-proline + 7 L-threonine + 6 L-tyrosine + 20 L-leucine + 17 L-lysine + 7 L-phenylalanine + 12 L-valine in the cytoplasm. r_YBR189W_subunit_degradation, no gene assigned.
- YBR191W_peptide → YBR191W_folding in the cytoplasm. YBR191W folding into c, no gene assigned.
- YBR191W_folding → YBR191W_misfolding in the cytoplasm. YBR191W Misfolding, no gene assigned.
- YBR191W_misfolding → YBR191W_subunit in the cytoplasm. YBR191W Misfolding, no gene assigned.
- 208 H2O + 208 ATP + YBR191W_subunit → 208 H+ + 208 phosphate + 8 L-glutamate + 5 L-methionine + 11 L-alanine + 9 L-glutamine + 208 ADP + 3 L-aspartate + 12 L-glycine + 14 L-arginine + 7 L-asparagine + 9 L-serine + L-cysteine + 6 L-histidine + 8 L-isoleucine + 6 L-proline + 7 L-threonine + 8 L-tyrosine + 8 L-leucine + 17 L-lysine + 5 L-phenylalanine + 17 L-valine in the cytoplasm. r_YBR191W_subunit_degradation, no gene assigned.
- YBR267W_peptide → YBR267W_folding in the cytoplasm. YBR267W folding into c, no gene assigned.
- YBR267W_folding → YBR267W_misfolding in the cytoplasm. YBR267W Misfolding, no gene assigned.
- YBR267W_misfolding → YBR267W_subunit in the cytoplasm. YBR267W Misfolding, no gene assigned.
- 510 H2O + 510 ATP + YBR267W_subunit → 510 H+ + 510 phosphate + 46 L-glutamate + 10 L-methionine + 19 L-alanine + 23 L-glutamine + 510 ADP + 24 L-aspartate + 15 L-glycine + 23 L-arginine + 19 L-asparagine + 27 L-serine + 7 L-cysteine + 11 L-histidine + 13 L-isoleucine + 15 L-proline + 19 L-threonine + 3 L-tryptophan + 14 L-tyrosine + 35 L-leucine + 38 L-lysine + 14 L-phenylalanine + 19 L-valine in the cytoplasm. r_YBR267W_subunit_degradation, no gene assigned.
- YCR031C_peptide → YCR031C_folding in the cytoplasm. YCR031C folding into c, no gene assigned.
- YCR031C_folding → YCR031C_misfolding in the cytoplasm. YCR031C Misfolding, no gene assigned.
- YCR031C_misfolding → YCR031C_subunit in the cytoplasm. YCR031C Misfolding, no gene assigned.
- 178 H2O + 178 ATP + YCR031C_subunit → 178 H+ + 178 phosphate + 4 L-glutamate + 4 L-methionine + 17 L-alanine + 4 L-glutamine + 178 ADP + 8 L-aspartate + 15 L-glycine + 15 L-arginine + 3 L-asparagine + 9 L-serine + L-cysteine + 2 L-histidine + 6 L-isoleucine + 5 L-proline + 11 L-threonine + 2 L-tyrosine + 6 L-leucine + 9 L-lysine + 3 L-phenylalanine + 14 L-valine in the cytoplasm. r_YCR031C_subunit_degradation, no gene assigned.
- YDL007W_peptide → YDL007W_folding in the cytoplasm. YDL007W folding into c, no gene assigned.
- YDL007W_folding → YDL007W_misfolding in the cytoplasm. YDL007W Misfolding, no gene assigned.
- YDL007W_misfolding → YDL007W_subunit in the cytoplasm. YDL007W Misfolding, no gene assigned.
- 568 H2O + 568 ATP + YDL007W_subunit → 568 H+ + 568 phosphate + 42 L-glutamate + 15 L-methionine + 20 L-alanine + 17 L-glutamine + 568 ADP + 28 L-aspartate + 32 L-glycine + 20 L-arginine + 14 L-asparagine + 28 L-serine + 4 L-cysteine + 6 L-histidine + 31 L-isoleucine + 23 L-proline + 23 L-threonine + 10 L-tyrosine + 47 L-leucine + 44 L-lysine + 10 L-phenylalanine + 24 L-valine in the cytoplasm. r_YDL007W_subunit_degradation, no gene assigned.
- YDL061C_peptide → YDL061C_folding in the cytoplasm. YDL061C folding into c, no gene assigned.
- YDL061C_folding → YDL061C_misfolding in the cytoplasm. YDL061C Misfolding, no gene assigned.
- YDL061C_misfolding → YDL061C_subunit in the cytoplasm. YDL061C Misfolding, no gene assigned.
- 72 H2O + 72 ATP + YDL061C_subunit → 72 H+ + 72 phosphate + 2 L-glutamate + 2 L-methionine + 2 L-alanine + 2 L-glutamine + 72 ADP + 2 L-aspartate + 4 L-glycine + 8 L-arginine + 3 L-asparagine + 4 L-serine + 4 L-cysteine + 4 L-histidine + 2 L-isoleucine + L-proline + L-threonine + L-tryptophan + 2 L-tyrosine + 2 L-leucine + 4 L-lysine + 4 L-phenylalanine + 3 L-valine in the cytoplasm. r_YDL061C_subunit_degradation, no gene assigned.
- YDL075W_peptide → YDL075W_folding in the cytoplasm. YDL075W folding into c, no gene assigned.
- YDL075W_folding → YDL075W_misfolding in the cytoplasm. YDL075W Misfolding, no gene assigned.
- YDL075W_misfolding → YDL075W_subunit in the cytoplasm. YDL075W Misfolding, no gene assigned.
- 146 H2O + 146 ATP + YDL075W_subunit → 146 H+ + 146 phosphate + 10 L-glutamate + 3 L-methionine + 10 L-alanine + 2 L-glutamine + 146 ADP + 5 L-aspartate + 6 L-glycine + 11 L-arginine + 4 L-asparagine + 4 L-serine + 3 L-histidine + 4 L-isoleucine + 4 L-proline + 4 L-threonine + L-tryptophan + 3 L-tyrosine + 11 L-leucine + 13 L-lysine + 3 L-phenylalanine + 13 L-valine in the cytoplasm. r_YDL075W_subunit_degradation, no gene assigned.
- YDL081C_peptide → YDL081C_folding in the cytoplasm. YDL081C folding into c, no gene assigned.
- YDL081C_folding → YDL081C_misfolding in the cytoplasm. YDL081C Misfolding, no gene assigned.
- YDL081C_misfolding → YDL081C_subunit in the cytoplasm. YDL081C Misfolding, no gene assigned.
- 137 H2O + 137 ATP + YDL081C_subunit → 137 H+ + 137 phosphate + 15 L-glutamate + 3 L-methionine + 20 L-alanine + L-glutamine + 137 ADP + 8 L-aspartate + 10 L-glycine + 5 L-asparagine + 8 L-serine + 5 L-isoleucine + 2 L-proline + 3 L-threonine + L-tryptophan + L-tyrosine + 11 L-leucine + 5 L-lysine + 4 L-phenylalanine + 5 L-valine in the cytoplasm. r_YDL081C_subunit_degradation, no gene assigned.
- YDL082W_peptide → YDL082W_folding in the cytoplasm. YDL082W folding into c, no gene assigned.
- YDL082W_folding → YDL082W_misfolding in the cytoplasm. YDL082W Misfolding, no gene assigned.
- YDL082W_misfolding → YDL082W_subunit in the cytoplasm. YDL082W Misfolding, no gene assigned.
- 258 H2O + 258 ATP + YDL082W_subunit → 258 H+ + 258 phosphate + 14 L-glutamate + 2 L-methionine + 32 L-alanine + 9 L-glutamine + 258 ADP + 6 L-aspartate + 8 L-glycine + 26 L-arginine + 9 L-asparagine + 6 L-serine + 4 L-histidine + 10 L-isoleucine + 9 L-proline + 8 L-threonine + L-tryptophan + 3 L-tyrosine + 11 L-leucine + 20 L-lysine + 8 L-phenylalanine + 14 L-valine in the cytoplasm. r_YDL082W_subunit_degradation, no gene assigned.
- YDL083C_peptide → YDL083C_folding in the cytoplasm. YDL083C folding into c, no gene assigned.
- YDL083C_folding → YDL083C_misfolding in the cytoplasm. YDL083C Misfolding, no gene assigned.
- YDL083C_misfolding → YDL083C_subunit in the cytoplasm. YDL083C Misfolding, no gene assigned.
- 185 H2O + 185 ATP + YDL083C_subunit → 185 H+ + 185 phosphate + 6 L-glutamate + 2 L-methionine + 12 L-alanine + 6 L-glutamine + 185 ADP + 5 L-aspartate + 12 L-glycine + 10 L-arginine + 3 L-asparagine + 11 L-serine + 3 L-histidine + 8 L-isoleucine + 6 L-proline + 6 L-threonine + 6 L-tyrosine + 11 L-leucine + 17 L-lysine + 6 L-phenylalanine + 14 L-valine in the cytoplasm. r_YDL083C_subunit_degradation, no gene assigned.
- YDL097C_peptide → YDL097C_folding in the cytoplasm. YDL097C folding into c, no gene assigned.
- YDL097C_folding → YDL097C_misfolding in the cytoplasm. YDL097C Misfolding, no gene assigned.
- YDL097C_misfolding → YDL097C_subunit in the cytoplasm. YDL097C Misfolding, no gene assigned.
- 564 H2O + 564 ATP + YDL097C_subunit → 564 H+ + 564 phosphate + 35 L-glutamate + 11 L-methionine + 30 L-alanine + 21 L-glutamine + 564 ADP + 28 L-aspartate + 13 L-glycine + 13 L-arginine + 19 L-asparagine + 36 L-serine + 6 L-cysteine + 10 L-histidine + 21 L-isoleucine + 7 L-proline + 21 L-threonine + L-tryptophan + 23 L-tyrosine + 57 L-leucine + 43 L-lysine + 16 L-phenylalanine + 24 L-valine in the cytoplasm. r_YDL097C_subunit_degradation, no gene assigned.
- YDL130W_peptide → YDL130W_folding in the cytoplasm. YDL130W folding into c, no gene assigned.
- YDL130W_folding → YDL130W_misfolding in the cytoplasm. YDL130W Misfolding, no gene assigned.
- YDL130W_misfolding → YDL130W_subunit in the cytoplasm. YDL130W Misfolding, no gene assigned.
- 137 H2O + 137 ATP + YDL130W_subunit → 137 H+ + 137 phosphate + 11 L-glutamate + 3 L-methionine + 24 L-alanine + 137 ADP + 11 L-aspartate + 12 L-glycine + 4 L-asparagine + 7 L-serine + L-histidine + 6 L-isoleucine + L-proline + 3 L-threonine + L-tryptophan + L-tyrosine + 8 L-leucine + 5 L-lysine + 5 L-phenylalanine + 4 L-valine in the cytoplasm. r_YDL130W_subunit_degradation, no gene assigned.
- YDL133C_A_peptide → YDL133C_A_folding in the cytoplasm. YDL133C_A folding into c, no gene assigned.
- YDL133C_A_folding → YDL133C_A_misfolding in the cytoplasm. YDL133C_A Misfolding, no gene assigned.
- YDL133C_A_misfolding → YDL133C_A_subunit in the cytoplasm. YDL133C_A Misfolding, no gene assigned.
- 32 H2O + 32 ATP + YDL133C_A_subunit → 32 H+ + 32 phosphate + 2 L-methionine + 2 L-alanine + 32 ADP + 10 L-arginine + L-serine + L-threonine + L-tryptophan + L-leucine + 7 L-lysine + L-valine in the cytoplasm. r_YDL133C_A_subunit_degradation, no gene assigned.
- YDL136W_peptide → YDL136W_folding in the cytoplasm. YDL136W folding into c, no gene assigned.
- YDL136W_folding → YDL136W_misfolding in the cytoplasm. YDL136W Misfolding, no gene assigned.
- YDL136W_misfolding → YDL136W_subunit in the cytoplasm. YDL136W Misfolding, no gene assigned.
- 156 H2O + 156 ATP + YDL136W_subunit → 156 H+ + 156 phosphate + 8 L-glutamate + 2 L-methionine + 13 L-alanine + 11 L-glutamine + 156 ADP + 2 L-aspartate + 2 L-glycine + 11 L-arginine + L-asparagine + 6 L-serine + L-cysteine + 5 L-isoleucine + 4 L-proline + 6 L-threonine + 4 L-tyrosine + 13 L-leucine + 22 L-lysine + 2 L-phenylalanine + 8 L-valine in the cytoplasm. r_YDL136W_subunit_degradation, no gene assigned.
- YDL147W_peptide → YDL147W_folding in the cytoplasm. YDL147W folding into c, no gene assigned.
- YDL147W_folding → YDL147W_misfolding in the cytoplasm. YDL147W Misfolding, no gene assigned.
- YDL147W_misfolding → YDL147W_subunit in the cytoplasm. YDL147W Misfolding, no gene assigned.
- 578 H2O + 578 ATP + YDL147W_subunit → 578 H+ + 578 phosphate + 45 L-glutamate + 9 L-methionine + 20 L-alanine + 24 L-glutamine + 578 ADP + 25 L-aspartate + 10 L-glycine + 15 L-arginine + 24 L-asparagine + 33 L-serine + 2 L-cysteine + 11 L-histidine + 35 L-isoleucine + 9 L-proline + 19 L-threonine + 5 L-tryptophan + 18 L-tyrosine + 61 L-leucine + 46 L-lysine + 8 L-phenylalanine + 27 L-valine in the cytoplasm. r_YDL147W_subunit_degradation, no gene assigned.
- YDL184C_peptide → YDL184C_folding in the cytoplasm. YDL184C folding into c, no gene assigned.
- YDL184C_folding → YDL184C_misfolding in the cytoplasm. YDL184C Misfolding, no gene assigned.
- YDL184C_misfolding → YDL184C_subunit in the cytoplasm. YDL184C Misfolding, no gene assigned.
- 32 H2O + 32 ATP + YDL184C_subunit → 32 H+ + 32 phosphate + 2 L-methionine + 2 L-alanine + 32 ADP + 10 L-arginine + L-serine + L-threonine + L-tryptophan + L-leucine + 7 L-lysine + L-valine in the cytoplasm. r_YDL184C_subunit_degradation, no gene assigned.
- YDL191W_peptide → YDL191W_folding in the cytoplasm. YDL191W folding into c, no gene assigned.
- YDL191W_folding → YDL191W_misfolding in the cytoplasm. YDL191W Misfolding, no gene assigned.
- YDL191W_misfolding → YDL191W_subunit in the cytoplasm. YDL191W Misfolding, no gene assigned.
- 156 H2O + 156 ATP + YDL191W_subunit → 156 H+ + 156 phosphate + 8 L-glutamate + 2 L-methionine + 13 L-alanine + 11 L-glutamine + 156 ADP + 2 L-aspartate + 2 L-glycine + 11 L-arginine + L-asparagine + 6 L-serine + L-cysteine + 5 L-isoleucine + 4 L-proline + 6 L-threonine + 4 L-tyrosine + 13 L-leucine + 22 L-lysine + 2 L-phenylalanine + 8 L-valine in the cytoplasm. r_YDL191W_subunit_degradation, no gene assigned.
- YDR012W_peptide → YDR012W_folding in the cytoplasm. YDR012W folding into c, no gene assigned.
- YDR012W_folding → YDR012W_misfolding in the cytoplasm. YDR012W Misfolding, no gene assigned.
- YDR012W_misfolding → YDR012W_subunit in the cytoplasm. YDR012W Misfolding, no gene assigned.
- 470 H2O + 470 ATP + YDR012W_subunit → 470 H+ + 470 phosphate + 16 L-glutamate + 4 L-methionine + 46 L-alanine + 12 L-glutamine + 470 ADP + 7 L-aspartate + 28 L-glycine + 25 L-arginine + 16 L-asparagine + 25 L-serine + L-cysteine + 10 L-histidine + 15 L-isoleucine + 17 L-proline + 27 L-threonine + 6 L-tryptophan + 6 L-tyrosine + 28 L-leucine + 32 L-lysine + 8 L-phenylalanine + 34 L-valine in the cytoplasm. r_YDR012W_subunit_degradation, no gene assigned.
- YDR025W_peptide → YDR025W_folding in the cytoplasm. YDR025W folding into c, no gene assigned.
- YDR025W_folding → YDR025W_misfolding in the cytoplasm. YDR025W Misfolding, no gene assigned.
- YDR025W_misfolding → YDR025W_subunit in the cytoplasm. YDR025W Misfolding, no gene assigned.
- 202 H2O + 202 ATP + YDR025W_subunit → 202 H+ + 202 phosphate + 4 L-glutamate + 3 L-methionine + 10 L-alanine + 6 L-glutamine + 202 ADP + 2 L-aspartate + 9 L-glycine + 12 L-arginine + 7 L-asparagine + 9 L-serine + 2 L-cysteine + 5 L-histidine + 10 L-isoleucine + 8 L-proline + 13 L-threonine + L-tryptophan + 6 L-tyrosine + 5 L-leucine + 20 L-lysine + 8 L-phenylalanine + 17 L-valine in the cytoplasm. r_YDR025W_subunit_degradation, no gene assigned.
- YDR064W_peptide → YDR064W_folding in the cytoplasm. YDR064W folding into c, no gene assigned.
- YDR064W_folding → YDR064W_misfolding in the cytoplasm. YDR064W Misfolding, no gene assigned.
- YDR064W_misfolding → YDR064W_subunit in the cytoplasm. YDR064W Misfolding, no gene assigned.
- 196 H2O + 196 ATP + YDR064W_subunit → 196 H+ + 196 phosphate + 7 L-glutamate + 4 L-methionine + 15 L-alanine + 3 L-glutamine + 196 ADP + 4 L-aspartate + 8 L-glycine + 14 L-arginine + 6 L-asparagine + 14 L-serine + 4 L-histidine + 13 L-isoleucine + 7 L-proline + 5 L-threonine + 2 L-tryptophan + 7 L-tyrosine + 14 L-leucine + 13 L-lysine + 2 L-phenylalanine + 10 L-valine in the cytoplasm. r_YDR064W_subunit_degradation, no gene assigned.
- YDR101C_peptide → YDR101C_folding in the cytoplasm. YDR101C folding into c, no gene assigned.
- YDR101C_folding → YDR101C_misfolding in the cytoplasm. YDR101C Misfolding, no gene assigned.
- YDR101C_misfolding → YDR101C_subunit in the cytoplasm. YDR101C Misfolding, no gene assigned.
- 770 H2O + 770 ATP + YDR101C_subunit → 770 H+ + 770 phosphate + 34 L-glutamate + 10 L-methionine + 35 L-alanine + 27 L-glutamine + 770 ADP + 31 L-aspartate + 38 L-glycine + 23 L-arginine + 23 L-asparagine + 51 L-serine + 9 L-cysteine + 15 L-histidine + 38 L-isoleucine + 27 L-proline + 52 L-threonine + 6 L-tryptophan + 15 L-tyrosine + 68 L-leucine + 40 L-lysine + 12 L-phenylalanine + 40 L-valine in the cytoplasm. r_YDR101C_subunit_degradation, no gene assigned.
- YDR363W_A_peptide → YDR363W_A_folding in the cytoplasm. YDR363W_A folding into c, no gene assigned.
- YDR363W_A_folding → YDR363W_A_misfolding in the cytoplasm. YDR363W_A Misfolding, no gene assigned.
- YDR363W_A_misfolding → YDR363W_A_subunit in the cytoplasm. YDR363W_A Misfolding, no gene assigned.
- 115 H2O + 115 ATP + YDR363W_A_subunit → 115 H+ + 115 phosphate + 13 L-glutamate + 2 L-methionine + 7 L-alanine + 4 L-glutamine + 115 ADP + 12 L-aspartate + L-glycine + 2 L-arginine + 8 L-asparagine + 4 L-serine + 5 L-isoleucine + L-proline + 7 L-threonine + 3 L-tryptophan + L-tyrosine + 4 L-leucine + 9 L-lysine + 3 L-phenylalanine + 4 L-valine in the cytoplasm. r_YDR363W_A_subunit_degradation, no gene assigned.
- YDR382W_peptide → YDR382W_folding in the cytoplasm. YDR382W folding into c, no gene assigned.
- YDR382W_folding → YDR382W_misfolding in the cytoplasm. YDR382W Misfolding, no gene assigned.
- YDR382W_misfolding → YDR382W_subunit in the cytoplasm. YDR382W Misfolding, no gene assigned.
- 143 H2O + 143 ATP + YDR382W_subunit → 143 H+ + 143 phosphate + 16 L-glutamate + 3 L-methionine + 23 L-alanine + 2 L-glutamine + 143 ADP + 7 L-aspartate + 14 L-glycine + L-arginine + 2 L-asparagine + 8 L-serine + 4 L-isoleucine + 2 L-proline + 2 L-threonine + 2 L-tyrosine + 9 L-leucine + 7 L-lysine + 3 L-phenylalanine + 6 L-valine in the cytoplasm. r_YDR382W_subunit_degradation, no gene assigned.
- YDR394W_peptide → YDR394W_folding in the cytoplasm. YDR394W folding into c, no gene assigned.
- YDR394W_folding → YDR394W_misfolding in the cytoplasm. YDR394W Misfolding, no gene assigned.
- YDR394W_misfolding → YDR394W_subunit in the cytoplasm. YDR394W Misfolding, no gene assigned.
- 556 H2O + 556 ATP + YDR394W_subunit → 556 H+ + 556 phosphate + 33 L-glutamate + 12 L-methionine + 32 L-alanine + 18 L-glutamine + 556 ADP + 31 L-aspartate + 22 L-glycine + 30 L-arginine + 17 L-asparagine + 30 L-serine + 4 L-histidine + 29 L-isoleucine + 19 L-proline + 21 L-threonine + 12 L-tyrosine + 46 L-leucine + 26 L-lysine + 12 L-phenylalanine + 35 L-valine in the cytoplasm. r_YDR394W_subunit_degradation, no gene assigned.
- YDR418W_peptide → YDR418W_folding in the cytoplasm. YDR418W folding into c, no gene assigned.
- YDR418W_folding → YDR418W_misfolding in the cytoplasm. YDR418W Misfolding, no gene assigned.
- YDR418W_misfolding → YDR418W_subunit in the cytoplasm. YDR418W Misfolding, no gene assigned.
- 214 H2O + 214 ATP + YDR418W_subunit → 214 H+ + 214 phosphate + 12 L-glutamate + 3 L-methionine + 16 L-alanine + 6 L-glutamine + 214 ADP + 8 L-aspartate + 13 L-glycine + 8 L-arginine + 7 L-asparagine + 10 L-serine + L-cysteine + 2 L-histidine + 15 L-isoleucine + 11 L-proline + 6 L-threonine + 2 L-tyrosine + 11 L-leucine + 18 L-lysine + 4 L-phenylalanine + 13 L-valine in the cytoplasm. r_YDR418W_subunit_degradation, no gene assigned.
- YDR427W_peptide → YDR427W_folding in the cytoplasm. YDR427W folding into c, no gene assigned.
- YDR427W_folding → YDR427W_misfolding in the cytoplasm. YDR427W Misfolding, no gene assigned.
- YDR427W_misfolding → YDR427W_subunit in the cytoplasm. YDR427W Misfolding, no gene assigned.
- 510 H2O + 510 ATP + YDR427W_subunit → 510 H+ + 510 phosphate + 23 L-glutamate + 9 L-methionine + 14 L-alanine + 18 L-glutamine + 510 ADP + 35 L-aspartate + 11 L-glycine + 14 L-arginine + 19 L-asparagine + 35 L-serine + L-cysteine + 8 L-histidine + 28 L-isoleucine + 9 L-proline + 19 L-threonine + 5 L-tryptophan + 14 L-tyrosine + 57 L-leucine + 35 L-lysine + 23 L-phenylalanine + 17 L-valine in the cytoplasm. r_YDR427W_subunit_degradation, no gene assigned.
- YDR447C_peptide → YDR447C_folding in the cytoplasm. YDR447C folding into c, no gene assigned.
- YDR447C_folding → YDR447C_misfolding in the cytoplasm. YDR447C Misfolding, no gene assigned.
- YDR447C_misfolding → YDR447C_subunit in the cytoplasm. YDR447C Misfolding, no gene assigned.
- 176 H2O + 176 ATP + YDR447C_subunit → 176 H+ + 176 phosphate + 7 L-glutamate + 3 L-methionine + 6 L-alanine + 7 L-glutamine + 176 ADP + 7 L-aspartate + 6 L-glycine + 17 L-arginine + 7 L-asparagine + 10 L-serine + L-cysteine + L-histidine + 7 L-isoleucine + 4 L-proline + 8 L-threonine + 5 L-tyrosine + 15 L-leucine + 14 L-lysine + 2 L-phenylalanine + 10 L-valine in the cytoplasm. r_YDR447C_subunit_degradation, no gene assigned.
- YDR450W_peptide → YDR450W_folding in the cytoplasm. YDR450W folding into c, no gene assigned.
- YDR450W_folding → YDR450W_misfolding in the cytoplasm. YDR450W Misfolding, no gene assigned.
- YDR450W_misfolding → YDR450W_subunit in the cytoplasm. YDR450W Misfolding, no gene assigned.
- 189 H2O + 189 ATP + YDR450W_subunit → 189 H+ + 189 phosphate + 7 L-glutamate + 3 L-methionine + 7 L-alanine + 8 L-glutamine + 189 ADP + 8 L-aspartate + 10 L-glycine + 16 L-arginine + 9 L-asparagine + 4 L-serine + L-cysteine + 7 L-histidine + 10 L-isoleucine + 2 L-proline + 10 L-threonine + 2 L-tryptophan + 4 L-tyrosine + 15 L-leucine + 11 L-lysine + 3 L-phenylalanine + 10 L-valine in the cytoplasm. r_YDR450W_subunit_degradation, no gene assigned.
- YDR471W_peptide → YDR471W_folding in the cytoplasm. YDR471W folding into c, no gene assigned.
- YDR471W_folding → YDR471W_misfolding in the cytoplasm. YDR471W Misfolding, no gene assigned.
- YDR471W_misfolding → YDR471W_subunit in the cytoplasm. YDR471W Misfolding, no gene assigned.
- 176 H2O + 176 ATP + YDR471W_subunit → 176 H+ + 176 phosphate + 9 L-glutamate + 2 L-methionine + 12 L-alanine + 4 L-glutamine + 176 ADP + 2 L-aspartate + 8 L-glycine + 8 L-arginine + 3 L-asparagine + 7 L-serine + 6 L-histidine + 4 L-isoleucine + 6 L-proline + 6 L-threonine + L-tryptophan + 4 L-tyrosine + 6 L-leucine + 23 L-lysine + 9 L-phenylalanine + 17 L-valine in the cytoplasm. r_YDR471W_subunit_degradation, no gene assigned.
- YDR500C_peptide → YDR500C_folding in the cytoplasm. YDR500C folding into c, no gene assigned.
- YDR500C_folding → YDR500C_misfolding in the cytoplasm. YDR500C Misfolding, no gene assigned.
- YDR500C_misfolding → YDR500C_subunit in the cytoplasm. YDR500C Misfolding, no gene assigned.
- 114 H2O + 114 ATP + YDR500C_subunit → 114 H+ + 114 phosphate + 3 L-methionine + 7 L-alanine + 2 L-glutamine + 114 ADP + 9 L-glycine + 11 L-arginine + 4 L-asparagine + 10 L-serine + 4 L-cysteine + 6 L-histidine + 2 L-proline + 9 L-threonine + L-tryptophan + 2 L-tyrosine + 2 L-leucine + 11 L-lysine + 4 L-phenylalanine + 2 L-valine in the cytoplasm. r_YDR500C_subunit_degradation, no gene assigned.
- YEL054C_peptide → YEL054C_folding in the cytoplasm. YEL054C folding into c, no gene assigned.
- YEL054C_folding → YEL054C_misfolding in the cytoplasm. YEL054C Misfolding, no gene assigned.
- YEL054C_misfolding → YEL054C_subunit in the cytoplasm. YEL054C Misfolding, no gene assigned.
- 214 H2O + 214 ATP + YEL054C_subunit → 214 H+ + 214 phosphate + 12 L-glutamate + 3 L-methionine + 16 L-alanine + 6 L-glutamine + 214 ADP + 8 L-aspartate + 13 L-glycine + 8 L-arginine + 7 L-asparagine + 10 L-serine + L-cysteine + 2 L-histidine + 15 L-isoleucine + 11 L-proline + 6 L-threonine + 2 L-tyrosine + 11 L-leucine + 18 L-lysine + 4 L-phenylalanine + 13 L-valine in the cytoplasm. r_YEL054C_subunit_degradation, no gene assigned.
- YER012W_peptide → YER012W_folding in the cytoplasm. YER012W folding into c, no gene assigned.
- YER012W_folding → YER012W_misfolding in the cytoplasm. YER012W Misfolding, no gene assigned.
- YER012W_misfolding → YER012W_subunit in the cytoplasm. YER012W Misfolding, no gene assigned.
- 257 H2O + 257 ATP + YER012W_subunit → 257 H+ + 257 phosphate + 11 L-glutamate + 6 L-methionine + 10 L-alanine + 13 L-glutamine + 257 ADP + 17 L-aspartate + 13 L-glycine + 11 L-arginine + 3 L-asparagine + 15 L-serine + L-cysteine + 4 L-histidine + 14 L-isoleucine + 7 L-proline + 8 L-threonine + 11 L-tyrosine + 19 L-leucine + 14 L-lysine + 7 L-phenylalanine + 15 L-valine in the cytoplasm. r_YER012W_subunit_degradation, no gene assigned.
- YER021W_peptide → YER021W_folding in the cytoplasm. YER021W folding into c, no gene assigned.
- YER021W_folding → YER021W_misfolding in the cytoplasm. YER021W Misfolding, no gene assigned.
- YER021W_misfolding → YER021W_subunit in the cytoplasm. YER021W Misfolding, no gene assigned.
- 679 H2O + 679 ATP + YER021W_subunit → 679 H+ + 679 phosphate + 36 L-glutamate + 14 L-methionine + 22 L-alanine + 20 L-glutamine + 679 ADP + 39 L-aspartate + 12 L-glycine + 19 L-arginine + 35 L-asparagine + 51 L-serine + 7 L-cysteine + 13 L-histidine + 36 L-isoleucine + 11 L-proline + 27 L-threonine + 3 L-tryptophan + 23 L-tyrosine + 71 L-leucine + 40 L-lysine + 21 L-phenylalanine + 24 L-valine in the cytoplasm. r_YER021W_subunit_degradation, no gene assigned.
- YER056C_A_peptide → YER056C_A_folding in the cytoplasm. YER056C_A folding into c, no gene assigned.
- YER056C_A_folding → YER056C_A_misfolding in the cytoplasm. YER056C_A Misfolding, no gene assigned.
- YER056C_A_misfolding → YER056C_A_subunit in the cytoplasm. YER056C_A Misfolding, no gene assigned.
- 157 H2O + 157 ATP + YER056C_A_subunit → 157 H+ + 157 phosphate + 6 L-glutamate + 2 L-methionine + 11 L-alanine + 6 L-glutamine + 157 ADP + L-aspartate + 7 L-glycine + 13 L-arginine + 4 L-asparagine + 7 L-serine + 4 L-cysteine + 2 L-histidine + 7 L-isoleucine + 4 L-proline + 9 L-threonine + 3 L-tyrosine + 5 L-leucine + 19 L-lysine + 2 L-phenylalanine + 10 L-valine in the cytoplasm. r_YER056C_A_subunit_degradation, no gene assigned.
- YER074W_peptide → YER074W_folding in the cytoplasm. YER074W folding into c, no gene assigned.
- YER074W_folding → YER074W_misfolding in the cytoplasm. YER074W Misfolding, no gene assigned.
- YER074W_misfolding → YER074W_subunit in the cytoplasm. YER074W Misfolding, no gene assigned.
- 175 H2O + 175 ATP + YER074W_subunit → 175 H+ + 175 phosphate + 8 L-glutamate + 2 L-methionine + 13 L-alanine + 5 L-glutamine + 175 ADP + 6 L-aspartate + 9 L-glycine + 14 L-arginine + 6 L-asparagine + 7 L-serine + L-histidine + 3 L-isoleucine + 3 L-proline + 5 L-threonine + 4 L-tyrosine + 9 L-leucine + 19 L-lysine + 7 L-phenylalanine + 15 L-valine in the cytoplasm. r_YER074W_subunit_degradation, no gene assigned.
- YER094C_peptide → YER094C_folding in the cytoplasm. YER094C folding into c, no gene assigned.
- YER094C_folding → YER094C_misfolding in the cytoplasm. YER094C Misfolding, no gene assigned.
- YER094C_misfolding → YER094C_subunit in the cytoplasm. YER094C Misfolding, no gene assigned.
- 266 H2O + 266 ATP + YER094C_subunit → 266 H+ + 266 phosphate + 14 L-glutamate + 6 L-methionine + 14 L-alanine + 5 L-glutamine + 266 ADP + 13 L-aspartate + 18 L-glycine + 8 L-arginine + 7 L-asparagine + 16 L-serine + 4 L-cysteine + 2 L-histidine + 14 L-isoleucine + 7 L-proline + 10 L-threonine + L-tryptophan + 8 L-tyrosine + 19 L-leucine + 13 L-lysine + 12 L-phenylalanine + 15 L-valine in the cytoplasm. r_YER094C_subunit_degradation, no gene assigned.
- YER102W_peptide → YER102W_folding in the cytoplasm. YER102W folding into c, no gene assigned.
- YER102W_folding → YER102W_misfolding in the cytoplasm. YER102W Misfolding, no gene assigned.
- YER102W_misfolding → YER102W_subunit in the cytoplasm. YER102W Misfolding, no gene assigned.
- 260 H2O + 260 ATP + YER102W_subunit → 260 H+ + 260 phosphate + 14 L-glutamate + 2 L-methionine + 23 L-alanine + 7 L-glutamine + 260 ADP + 3 L-aspartate + 16 L-glycine + 22 L-arginine + 8 L-asparagine + 17 L-serine + 2 L-cysteine + 4 L-histidine + 11 L-isoleucine + 4 L-proline + 12 L-threonine + 3 L-tryptophan + 6 L-tyrosine + 10 L-leucine + 22 L-lysine + 7 L-phenylalanine + 8 L-valine in the cytoplasm. r_YER102W_subunit_degradation, no gene assigned.
- YER117W_peptide → YER117W_folding in the cytoplasm. YER117W folding into c, no gene assigned.
- YER117W_folding → YER117W_misfolding in the cytoplasm. YER117W Misfolding, no gene assigned.
- YER117W_misfolding → YER117W_subunit in the cytoplasm. YER117W Misfolding, no gene assigned.
- 178 H2O + 178 ATP + YER117W_subunit → 178 H+ + 178 phosphate + 4 L-glutamate + 7 L-methionine + 15 L-alanine + 2 L-glutamine + 178 ADP + 5 L-aspartate + 17 L-glycine + 10 L-arginine + 8 L-asparagine + 10 L-serine + 2 L-cysteine + 7 L-isoleucine + 7 L-proline + 3 L-threonine + 2 L-tryptophan + 2 L-tyrosine + 9 L-leucine + 11 L-lysine + 3 L-phenylalanine + 14 L-valine in the cytoplasm. r_YER117W_subunit_degradation, no gene assigned.
- YER131W_peptide → YER131W_folding in the cytoplasm. YER131W folding into c, no gene assigned.
- YER131W_folding → YER131W_misfolding in the cytoplasm. YER131W Misfolding, no gene assigned.
- YER131W_misfolding → YER131W_subunit in the cytoplasm. YER131W Misfolding, no gene assigned.
- 154 H2O + 154 ATP + YER131W_subunit → 154 H+ + 154 phosphate + 4 L-glutamate + 3 L-methionine + 16 L-alanine + L-glutamine + 154 ADP + 4 L-aspartate + 3 L-glycine + 16 L-arginine + 8 L-asparagine + 8 L-serine + 4 L-cysteine + 3 L-histidine + 6 L-isoleucine + 9 L-proline + L-threonine + 4 L-tyrosine + 4 L-leucine + 15 L-lysine + L-phenylalanine + 10 L-valine in the cytoplasm. r_YER131W_subunit_degradation, no gene assigned.
- YER143W_peptide → YER143W_folding in the cytoplasm. YER143W folding into c, no gene assigned.
- YER143W_folding → YER143W_misfolding in the cytoplasm. YER143W Misfolding, no gene assigned.
- YER143W_misfolding → YER143W_subunit in the cytoplasm. YER143W Misfolding, no gene assigned.
- 556 H2O + 556 ATP + YER143W_subunit → 556 H+ + 556 phosphate + 25 L-glutamate + 14 L-methionine + 31 L-alanine + 24 L-glutamine + 556 ADP + 30 L-aspartate + 27 L-glycine + 22 L-arginine + 19 L-asparagine + 21 L-serine + 3 L-cysteine + 3 L-histidine + 32 L-isoleucine + 26 L-proline + 39 L-threonine + 10 L-tyrosine + 51 L-leucine + 21 L-lysine + 15 L-phenylalanine + 16 L-valine in the cytoplasm. r_YER143W_subunit_degradation, no gene assigned.
- YFL007W_peptide → YFL007W_folding in the cytoplasm. YFL007W folding into c, no gene assigned.
- YFL007W_folding → YFL007W_misfolding in the cytoplasm. YFL007W Misfolding, no gene assigned.
- YFL007W_misfolding → YFL007W_subunit in the cytoplasm. YFL007W Misfolding, no gene assigned.
- 2785 H2O + 2785 ATP + YFL007W_subunit → 2785 H+ + 2785 phosphate + 128 L-glutamate + 48 L-methionine + 105 L-alanine + 76 L-glutamine + 2785 ADP + 157 L-aspartate + 75 L-glycine + 92 L-arginine + 116 L-asparagine + 175 L-serine + 28 L-cysteine + 57 L-histidine + 151 L-isoleucine + 78 L-proline + 109 L-threonine + 20 L-tryptophan + 85 L-tyrosine + 250 L-leucine + 139 L-lysine + 115 L-phenylalanine + 140 L-valine in the cytoplasm. r_YFL007W_subunit_degradation, no gene assigned.
- YFL034C_A_peptide → YFL034C_A_folding in the cytoplasm. YFL034C_A folding into c, no gene assigned.
- YFL034C_A_folding → YFL034C_A_misfolding in the cytoplasm. YFL034C_A Misfolding, no gene assigned.
- YFL034C_A_misfolding → YFL034C_A_subunit in the cytoplasm. YFL034C_A Misfolding, no gene assigned.
- 158 H2O + 158 ATP + YFL034C_A_subunit → 158 H+ + 158 phosphate + 8 L-glutamate + 2 L-methionine + 6 L-alanine + 5 L-glutamine + 158 ADP + 10 L-aspartate + 6 L-glycine + 4 L-arginine + 6 L-asparagine + 10 L-serine + L-histidine + 7 L-isoleucine + 4 L-proline + 8 L-threonine + L-tryptophan + 7 L-tyrosine + 8 L-leucine + 13 L-lysine + 4 L-phenylalanine + 13 L-valine in the cytoplasm. r_YFL034C_A_subunit_degradation, no gene assigned.
- YFR004W_peptide → YFR004W_folding in the cytoplasm. YFR004W folding into c, no gene assigned.
- YFR004W_folding → YFR004W_misfolding in the cytoplasm. YFR004W Misfolding, no gene assigned.
- YFR004W_misfolding → YFR004W_subunit in the cytoplasm. YFR004W Misfolding, no gene assigned.
- 397 H2O + 397 ATP + YFR004W_subunit → 397 H+ + 397 phosphate + 24 L-glutamate + 17 L-methionine + 19 L-alanine + 14 L-glutamine + 397 ADP + 18 L-aspartate + 19 L-glycine + 12 L-arginine + 16 L-asparagine + 21 L-serine + L-cysteine + 8 L-histidine + 13 L-isoleucine + 6 L-proline + 19 L-threonine + 3 L-tryptophan + 10 L-tyrosine + 27 L-leucine + 24 L-lysine + 6 L-phenylalanine + 30 L-valine in the cytoplasm. r_YFR004W_subunit_degradation, no gene assigned.
- YFR010W_peptide → YFR010W_folding in the cytoplasm. YFR010W folding into c, no gene assigned.
- YFR010W_folding → YFR010W_misfolding in the cytoplasm. YFR010W Misfolding, no gene assigned.
- YFR010W_misfolding → YFR010W_subunit in the cytoplasm. YFR010W Misfolding, no gene assigned.
- 648 H2O + 648 ATP + YFR010W_subunit → 648 H+ + 648 phosphate + 46 L-glutamate + 12 L-methionine + 23 L-alanine + 26 L-glutamine + 648 ADP + 26 L-aspartate + 27 L-glycine + 21 L-arginine + 31 L-asparagine + 39 L-serine + 5 L-cysteine + 7 L-histidine + 27 L-isoleucine + 19 L-proline + 24 L-threonine + 3 L-tryptophan + 17 L-tyrosine + 42 L-leucine + 50 L-lysine + 26 L-phenylalanine + 29 L-valine in the cytoplasm. r_YFR010W_subunit_degradation, no gene assigned.
- YFR031C_A_peptide → YFR031C_A_folding in the cytoplasm. YFR031C_A folding into c, no gene assigned.
- YFR031C_A_folding → YFR031C_A_misfolding in the cytoplasm. YFR031C_A Misfolding, no gene assigned.
- YFR031C_A_misfolding → YFR031C_A_subunit in the cytoplasm. YFR031C_A Misfolding, no gene assigned.
- 330 H2O + 330 ATP + YFR031C_A_subunit → 330 H+ + 330 phosphate + 8 L-glutamate + 3 L-methionine + 23 L-alanine + 8 L-glutamine + 330 ADP + 9 L-aspartate + 35 L-glycine + 26 L-arginine + 11 L-asparagine + 15 L-serine + 10 L-histidine + 18 L-isoleucine + 11 L-proline + 10 L-threonine + L-tryptophan + 7 L-tyrosine + 16 L-leucine + 19 L-lysine + 5 L-phenylalanine + 20 L-valine in the cytoplasm. r_YFR031C_A_subunit_degradation, no gene assigned.
- YFR032C_A_peptide → YFR032C_A_folding in the cytoplasm. YFR032C_A folding into c, no gene assigned.
- YFR032C_A_folding → YFR032C_A_misfolding in the cytoplasm. YFR032C_A Misfolding, no gene assigned.
- YFR032C_A_misfolding → YFR032C_A_subunit in the cytoplasm. YFR032C_A Misfolding, no gene assigned.
- 76 H2O + 76 ATP + YFR032C_A_subunit → 76 H+ + 76 phosphate + 2 L-methionine + 9 L-alanine + L-glutamine + 76 ADP + L-aspartate + 3 L-glycine + 4 L-arginine + 4 L-asparagine + 2 L-serine + 6 L-histidine + L-isoleucine + 3 L-proline + 4 L-threonine + 2 L-tyrosine + 3 L-leucine + 13 L-lysine + L-phenylalanine + L-valine in the cytoplasm. r_YFR032C_A_subunit_degradation, no gene assigned.
- YFR050C_peptide → YFR050C_folding in the cytoplasm. YFR050C folding into c, no gene assigned.
- YFR050C_folding → YFR050C_misfolding in the cytoplasm. YFR050C Misfolding, no gene assigned.
- YFR050C_misfolding → YFR050C_subunit in the cytoplasm. YFR050C Misfolding, no gene assigned.
- 345 H2O + 345 ATP + YFR050C_subunit → 345 H+ + 345 phosphate + 11 L-glutamate + 10 L-methionine + 23 L-alanine + 10 L-glutamine + 345 ADP + 17 L-aspartate + 19 L-glycine + 13 L-arginine + 20 L-asparagine + 18 L-serine + 3 L-histidine + 18 L-isoleucine + 11 L-proline + 16 L-threonine + 3 L-tryptophan + 13 L-tyrosine + 21 L-leucine + 12 L-lysine + 8 L-phenylalanine + 21 L-valine in the cytoplasm. r_YFR050C_subunit_degradation, no gene assigned.